Pathway: Selenocompound metabolism - Rickettsia prowazekii BuV67-CWPP
KEGG pathway rpo00450
Organism: Rickettsia prowazekii BuV67-CWPP (Prokaryotes > Bacteria > Alphaproteobacteria > Rickettsia)
Derived from the reference map by orthology, which does not show that the pathway is active here.
Class: Metabolism > Metabolism of other amino acids

Reactions
- L-Selenomethionine => Selenomethionyl-tRNA(Met). ATP + L-Selenomethionine + tRNA(Met) <=> AMP + Diphosphate + Selenomethionyl-tRNA(Met) (R04773, EC 6.1.1.10). Catalysed by methionyl-tRNA synthetase: MA1_03275.
- Selenite => Hydrogen selenide. Hydrogen selenide + 3 NADP+ + 3 H2O <=> Selenite + 3 NADPH + 5 H+ (R03596, EC 1.8.1.9). Catalysed by thioredoxin reductase (NADPH): MA1_02165, MA1_02475.
- Methylselenic acid => Methaneselenol. 2 NADPH + 2 H+ + Methylselenic acid <=> 2 NADP+ + 2 H2O + Methaneselenol (R09372, EC 1.8.1.9). Catalysed by thioredoxin reductase (NADPH): MA1_02165, MA1_02475.
